EMBL GEMs Streptomyces albus DSM 41398, a genome-scale metabolic model of Streptomyces albus DSM 41398: subsystems with one or two reactions
The model file names no subsystems; reactions are grouped by the subsystem or pathway that their identifiers have in BiGG, VMH, KEGG or MetaCyc, so a group may be only a fragment of its pathway.

Benzoate degradation
1. 3-oxoadipyl-CoA thiolase (3OXCOAT), EC 2.3.1.174
   Coenzyme A + 3-Oxoadipyl-CoA -> Acetyl-CoA + Succinyl-CoA  (cytosol)
   Genes: WP_040245908.1 or WP_040255389.1 or WP_040255444.1

Urea cycle and metabolism of amino groups
1. 4-Aminobutyraldehyde:NAD+ oxidoreductase (4ABUTD), EC 1.2.1.3
   4-Aminobutanal + H2O + Nicotinamide adenine dinucleotide phosphate -> 4-Aminobutanoate + 2 H+ + Nicotinamide adenine dinucleotide phosphate - reduced  (cytosol)
   Genes: WP_040246473.1

Aminosugars metabolism
1. Phosphoacetylglucosamine mutase (ACGAMPM), EC 5.4.2.3
   N-Acetyl-D-glucosamine 6-phosphate <-> N-Acetyl-D-glucosamine 1-phosphate  (cytosol)
   Genes: WP_040252726.1

Nucleotides
1. Adenylate kinase (d form) (ADKd)
   DAMP + DATP <-> 2 DADP  (cytosol)
   Genes: WP_040252709.1
2. Sulfate adenylyltransferase (SADT), EC 2.7.7.4
   ATP + H+ + Sulfate -> Adenosine 5'-phosphosulfate + Diphosphate  (cytosol)
   Genes: WP_040246499.1 and WP_040246501.1

Purine synthesis
1. Adenosine kinase (ADNK3)
   Adenosine + GTP -> AMP + GDP + H+  (cytosol)
   Genes: WP_040254278.1
2. Adenosine kinase (ADNK4)
   Adenosine + DGTP -> AMP + DGDP + H+  (cytosol)
   Genes: WP_040254278.1

Coenzymes and prosthetic groups
1. 4 amino 5 hydroxymethyl 2 methylpyrimidine synthetase (AHMMPS_1)
   5-amino-1-(5-phospho-D-ribosyl)imidazole + H2O -> 4-Amino-5-hydroxymethyl-2-methylpyrimidine + Glycolaldehyde + 0.5 O2 + Phosphate  (cytosol)
   Genes: WP_040251372.1
2. Biotin synthase (BTS_1), EC 2.8.1.6
   Dethiobiotin + 2 Sulfur -> Biotin + H+ + Hydrogen sulfide  (cytosol)
   Genes: WP_040255248.1

IMP Biosynthesis
1. Phosphoribosylaminoimidazole carboxylase (AIRCr), EC 4.1.1.21
   5-amino-1-(5-phospho-D-ribosyl)imidazole + CO2 <-> 5-amino-1-(5-phospho-D-ribosyl)imidazole-4-carboxylate + H+  (cytosol)
   Genes: (WP_040249460.1 and WP_078844898.1) or (WP_078844891.1 and WP_078844898.1)

Amino Acid Metabolism
1. L-alanine dehydrogenase (ALAD_L), EC 1.4.1.1
   L-Alanine + H2O + Nicotinamide adenine dinucleotide -> H+ + Nicotinamide adenine dinucleotide - reduced + Ammonium + Pyruvate  (cytosol)
   Genes: WP_040254801.1
2. Ornithine transacetylase (ORNTAC), EC 2.3.1.35
   N2-Acetyl-L-ornithine + L-Glutamate <-> N-Acetyl-L-glutamate + Ornithine  (cytosol)
   Genes: WP_040252999.1 or WP_040255018.1

Ubiquinone Biosynthesis
1. S-adenosylmethione:2-demthylmenaquinone methyltransferase (menaquinone 8) (AMMQT8)
   2-Demethylmenaquinone 8 + S-Adenosyl-L-methionine + H+ -> S-Adenosyl-L-homocysteine + Menaquinol 8  (cytosol)
   Genes: WP_040249614.1

beta-Alanine metabolism
1. B alanine pyruvate aminotransferase (APATr), EC 2.6.1.18
   Beta-Alanine + Pyruvate <-> L-Alanine + Malonate semialdehyde  (cytosol)

ATP-driven transport
1. L-arginine transport via ABC system (ARGabc), EC 3.6.3.21
   ATP [cytosol] + H2O [cytosol] + L-Arginine [extracellular space] -> ADP [cytosol] + L-Arginine [cytosol] + H+ [cytosol] + Phosphate [cytosol]
   Genes: WP_040246267.1 and WP_040248433.1 and WP_040254683.1

Urea cycle/amino group metabolism
1. Arginase (ARGN), EC 3.5.3.1
   L-Arginine + H2O -> Ornithine + Urea  (cytosol)
   Genes: WP_040256491.1

Glycine, serine and threonine metabolism
1. Betaine-aldehyde dehydrogenase (BETALDHx), EC 1.2.1.8
   Betaine aldehyde + H2O + Nicotinamide adenine dinucleotide -> Glycine betaine + 2 H+ + Nicotinamide adenine dinucleotide - reduced  (cytosol)
   Genes: WP_040248467.1
2. Glycine-cleavage complex (GCCa), EC 1.4.4.2
   Glycine + H+ + Lipoylprotein -> CO2 + S Aminomethyldihydrolipoylprotein  (cytosol)
   Genes: WP_040258495.1

Alternate Carbon and Nitrogen source, Amines and Polyamines Metabolism
1. Betaine-aldehyde dehydrogenase (BETALDHy), EC 1.2.1.8
   Betaine aldehyde + H2O + Nicotinamide adenine dinucleotide phosphate -> Glycine betaine + 2 H+ + Nicotinamide adenine dinucleotide phosphate - reduced  (cytosol)
   Genes: WP_040248467.1
2. CHOLINE-SULFATASE-RXN (CHOLSH), EC 3.1.6.6
   H2O + Choline sulfate -> Choline + H+ + Sulfate  (cytosol)
   Genes: WP_040251767.1

Transport, ABC system
1. Choline sulfate ABC transporter (CHOLSabc)
   ATP [cytosol] + H2O [cytosol] + Choline sulfate [periplasm] -> ADP [cytosol] + H+ [cytosol] + Phosphate [cytosol] + Choline sulfate [cytosol]
   Genes: WP_040246801.1 and WP_040249977.1 and WP_063778609.1

Secondary transporters
1. 2-dehydro-3-deoxy-D-gluconate transport via proton symport, reversible (DDGLCNt2r)
   2-Dehydro-3-deoxy-D-gluconate [extracellular space] + H+ [extracellular space] <-> 2-Dehydro-3-deoxy-D-gluconate [cytosol] + H+ [cytosol]
2. D sorbitol transport in via proton symport (SBTt2)
   H+ [extracellular space] + D-Sorbitol [extracellular space] -> H+ [cytosol] + D-Sorbitol [cytosol]

Folate biosynthesis
1. Dihydroneopterin aldolase (DHNPA_1)
   Dihydroneopterin -> Glycolaldehyde + 2 Amino 4 hydroxy 6 hydroxymethyl 7 8 dihydropteridine  (cytosol)

UTP/CTP de novo Synthesis
1. DHORD3, EC 1.3.3.1
   (S)-Dihydroorotate + Menaquinone 6 <-> Orotate + Menaquinol 6  (cytosol)
   Genes: WP_040255108.1

Riboflavin metabolism
1. GTP cyclohydrolase II (GTPCII)
   GTP + 3 H2O -> Formate + 2 H+ + Diphosphate + 2 5 Diamino 6 hydroxy 4 5 phosphoribosylamino pyrimidine  (cytosol)
   Genes: WP_078845287.1
2. Diaminohydroxyphosphoribosylaminopyrimidine deaminase (DHPPDA)
   H+ + H2O + 2 5 Diamino 6 hydroxy 4 5 phosphoribosylamino pyrimidine -> 5-Amino-6-(5'-phosphoribosylamino)uracil + Ammonium  (cytosol)
   Genes: WP_040258472.1

Methane metabolism
1. Formate dehydrogenase (FDH), EC 1.2.1.2
   Formate + Nicotinamide adenine dinucleotide -> CO2 + Nicotinamide adenine dinucleotide - reduced  (cytosol)
   Genes: WP_040246168.1 and WP_040254523.1

Wood Ljungadhl Pathway
1. Formate Dehydrogenase(Ferredoxin dependent) (FDH7)
   CO2 + H+ + Ferredoxin (reduced form 4:2) -> Formate + Ferredoxin (oxidized form 4:2)  (cytosol)
   Genes: WP_040250560.1 or WP_040254877.1

Respiratory chain
1. FRDO, EC 1.18.1.2
   Nicotinamide adenine dinucleotide phosphate + Reduced ferredoxin <-> H+ + Nicotinamide adenine dinucleotide phosphate - reduced + Oxidized ferredoxin  (cytosol)
   Genes: WP_040252582.1 and WP_078845116.1

One carbon pool by folate
1. Glycine cleavage complex (GCCb), EC 2.1.2.10
   5,6,7,8-Tetrahydrofolate + S Aminomethyldihydrolipoylprotein -> 5,10-Methylenetetrahydrofolate + Ammonium + Dihydrolipolprotein  (cytosol)
   Genes: WP_040248047.1

Putative Transporters
1. D-glucarate transport via proton symport, reversible (GLCRt2r)
   D-Glucarate [extracellular space] + H+ [extracellular space] <-> D-Glucarate [cytosol] + H+ [cytosol]
   Genes: WP_040250981.1 or WP_078845179.1

Glucan Metabolism
1. Glucan hydrolysis by beta-1,4- and beta-1,3 glucosidase (GLS)
   3 H2O + Beta-1,3/1,4-glucan (Barley, n=4, Glc beta1->3,4 Glc) -> 4 D-Glucose  (cytosol)
   Genes: WP_040248023.1 or WP_040258054.1 or WP_052482084.1
2. Glucan hydrolysis by beta-1,4- and beta-1,3 glucosidase (GLS2)
   5 H2O + Beta-1,3/1,4-glucan (Barley, n=6, Glc beta1->3,4 Glc) -> 6 D-Glucose  (cytosol)
   Genes: WP_040248023.1 or WP_040258054.1 or WP_052482084.1

Glyoxylate and dicarboxylate metabolism
1. Glycolate oxidase (GLYCTO1), EC 1.1.3.15
   Glycolate + O2 -> Glyoxylate + Hydrogen peroxide  (cytosol)
   Genes: WP_052482241.1
2. Glyoxylate oxidase (GLXO1)
   Glyoxylate + H2O + Nicotinamide adenine dinucleotide -> 2 H+ + Nicotinamide adenine dinucleotide - reduced + Oxalate  (cytosol)
   Genes: WP_040246473.1 or WP_040250031.1 or WP_040253050.1

Calvin cycle/Pentose phosphate pathway
1. Glyoxalase I; Ni-dependent (GLYOX_1), EC 4.4.1.5
   (R)-S-Lactoylglutathione <-> Reduced glutathione + Methylglyoxal  (cytosol)

Glutathione metabolism
1. Glutathione peridoxase (GTHPi), EC 1.11.1.9
   2 Reduced glutathione + Hydrogen peroxide -> Oxidized glutathione + 2 H2O  (cytosol)
   Genes: WP_078845091.1
2. 5-Oxoproline amidohydrolase (ATP-hydrolysing) (ir) (OPAH), EC 3.5.2.9
   ATP + 2 H2O + 5-Oxoproline -> ADP + L-Glutamate + H+ + Phosphate  (cytosol)
   Genes: WP_052482695.1

Terpenoid backbone biosynthesis
1. Hydroxymethylglutaryl-CoA lyase (HMGL), EC 4.1.3.4
   Hydroxymethylglutaryl CoA -> Acetoacetate + Acetyl-CoA  (cytosol)
   Genes: WP_040255457.1 or WP_078844861.1

Fatty acid elongation
1. B-ketoacyl synthetase (palmitate, n-C16:0) (KAS8), EC 2.3.1.85
   Acetyl-CoA + 20 H+ + 7 Malonyl-CoA + 14 Nicotinamide adenine dinucleotide phosphate - reduced -> 7 CO2 + 8 Coenzyme A + 6 H2O + Hexadecanoate (n-C16:0) + 14 Nicotinamide adenine dinucleotide phosphate  (cytosol)
   Genes: WP_040253200.1 and WP_040253916.1

Channel-type facilitator
1. Potassium transport out via proton antiport (Kt3r)
   Potassium [cytosol] + H+ [extracellular space] -> H+ [cytosol] + Potassium [extracellular space]
   Genes: WP_052482307.1
2. Nitrite transport, extracellular (NARK)
   Nitrite [cytosol] -> Nitrite [extracellular space]
   Genes: WP_040249255.1

Laminarine Metabolism
1. Laminaribiase (LMN2)
   H2O + Laminaribiose -> 2 D-Glucose  (cytosol)
   Genes: WP_040258054.1 or WP_052482084.1
2. Laminarinase (extracellular) (LMNe)
   14 H2O + Laminarin (n=30 repeat units, beta -1,3 glc) -> 15 Laminaribiose  (extracellular space)
   Genes: WP_040248023.1

Photosynthesis
1. Mehler reaction (MEHLER), EC 1.6.3.2
   H+ + Nicotinamide adenine dinucleotide phosphate - reduced + 0.5 O2 -> H2O + Nicotinamide adenine dinucleotide phosphate  (cytosol)
   Genes: WP_040246683.1

Inositol phosphate metabolism
1. Myo Inositol 1 phosphate synthase (MI1PS), EC 5.5.1.4
   D-Glucose 6-phosphate -> 1D-myo-Inositol 1-phosphate  (cytosol)
   Genes: WP_040245842.1 or WP_040251284.1

1 2 Propanediol Catabolism
1. Methylmalonate-semialdehyde dehydrogenase (propanol) (MMSAD2), EC 1.2.1.87
   Coenzyme A + Nicotinamide adenine dinucleotide + Propanal <-> H+ + Nicotinamide adenine dinucleotide - reduced + Propanoyl-CoA  (cytosol)
   Genes: WP_040255338.1

Inositol Metabolism
1. Methylmalonate-semialdehyde dehydrogenase (malonic semialdehyde) (MMSAD3), EC 1.2.1.27
   Coenzyme A + Malonate semialdehyde + Nicotinamide adenine dinucleotide -> Acetyl-CoA + CO2 + Nicotinamide adenine dinucleotide - reduced  (cytosol)
   Genes: WP_040253334.1 or WP_040255338.1

Sugar Metabolism
1. MOTS
   Maltoheptaose -> Maltooligosyltrehalose  (cytosol)
   Genes: WP_040246530.1
2. MOTH
   H2O + Maltooligosyltrehalose -> Maltopentaose + Trehalose  (cytosol)

NAD Metabolism
1. Nicotinate-mononucleotide adenylyltransferase (NADS2), EC 6.3.5.1
   ATP + Deamino-NAD+ + L-Glutamine + H2O -> AMP + L-Glutamate + H+ + Nicotinamide adenine dinucleotide + Diphosphate  (cytosol)
   Genes: WP_040254172.1

Nicotinate and nicotinamide metabolism
1. NAPRTase (NAPRT), EC 2.4.2.11
   H+ + Nicotinate + 5-Phospho-alpha-D-ribose 1-diphosphate -> Nicotinate D-ribonucleotide + Diphosphate  (cytosol)
   Genes: WP_040256783.1

Other
1. Ammomnium proton dissociation (NH3c)
   H+ + Ammonia <-> Ammonium  (cytosol)
   Genes: none (spontaneous)

Biomass and maintenance functions
1. Nucleoside-triphosphatase (ATP) (NTP1), EC 3.6.4.9
   ATP + H2O -> ADP + H+ + Phosphate  (cytosol)
   Genes: WP_040250462.1 or WP_040254947.1 or WP_078844696.1
2. ATP maintenance requirement (ATPM), EC 3.6.1.15, 3.6.1.3, 3.6.1.5
   ATP + H2O -> ADP + H+ + Phosphate  (cytosol)
   Genes: none (spontaneous)

Nitrite metabolism
1. NTRARz
   Nitrate + Reduced thioredoxin -> H2O + Nitrite + Oxidized thioredoxin  (cytosol)
   Genes: WP_040248925.1

Gluconeogenesis
1. Pyruvate dehydrogenase (lipoamide) (PDHa), EC 1.2.4.1
   H+ + Pyruvate + Lipoamide -> CO2 + S-Acetyldihydrolipoamide  (cytosol)
   Genes: WP_040253490.1 or (WP_040251067.1 and WP_040251070.1)
2. Pyruvate dehydrogenase (dihydrolipoamide) reversible (PDHbr), EC 2.3.1.12
   Coenzyme A + S-Acetyldihydrolipoamide <-> Acetyl-CoA + Dihydrolipoamide  (cytosol)
   Genes: WP_040251065.1

Respiration
1. Polyphosphate kinase (PPK2r)
   ATP + Diphosphate -> ADP + Inorganic triphosphate  (cytosol)
   Genes: WP_040251956.1 or WP_078844972.1
2. Polyphosphate kinase (PPKr)
   ATP + Phosphate -> ADP + Diphosphate  (cytosol)
   Genes: WP_078844972.1

CoA Biosynthesis
1. 4'-Phosphopantothenate:L-cysteine ligase (PPNCL3), EC 6.3.2.5
   D-4'-Phosphopantothenate + ATP + L-Cysteine -> N-((R)-4-Phosphopantothenoyl)-L-cysteine + AMP + H+ + Diphosphate  (cytosol)
   Genes: WP_078845286.1

Vitamin B6 metabolism
1. Pyridoxine oxidase (PYDXNO), EC 1.4.3.5
   O2 + Pyridoxine -> Hydrogen peroxide + Pyridoxal  (cytosol)
   Genes: WP_040246018.1

Pyridoxine Metabolism
1. Pyridoxal oxidase (PYDXO), EC 1.4.3.5
   2 Hydrogen peroxide + Pyridoxamine -> 2 H2O + Ammonium + 0.5 O2 + Pyridoxal  (cytosol)
   Genes: WP_040246018.1

Alternate Carbon source
1. Raffinose hydrolase (RAFHpp), EC 3.2.1.26
   H2O + Raffinose -> D-Fructose + Melibiose  (periplasm)

Cofactor Metabolism
1. SHCHF2
   Fe2+ + Sirohydrochlorin 2 -> 2 H+ + Siroheme  (cytosol)
   Genes: WP_040255045.1

Alanine, aspartate and glutamate metabolism
1. Serine-pyruvate aminotransferase (SPTc), EC 2.6.1.51
   Pyruvate + L-Serine <-> L-Alanine + Hydroxypyruvate  (cytosol)
   Genes: WP_040254681.1

Lipopolysaccharide biosynthesis
1. DTDP-4-dehydrorhamnose reductase (TDPDRRr), EC 1.1.1.133
   DTDP-L-rhamnose + Nicotinamide adenine dinucleotide phosphate <-> DTDP-4-dehydro-6-deoxy-L-mannose + H+ + Nicotinamide adenine dinucleotide phosphate - reduced  (cytosol)
   Genes: WP_040256194.1

Cofactor and Prosthetic Group Metabolism
1. Hydrogen peroxide reductase (thioredoxin) (THIORDXi), EC 1.11.1.16
   Hydrogen peroxide + Reduced thioredoxin -> 2 H2O + Oxidized thioredoxin  (cytosol)
   Genes: (WP_040249131.1 and WP_040251263.1) or (WP_040249131.1 and WP_040255613.1) or (WP_040249131.1 and WP_078844808.1)

Tryptophan metabolism
1. Tryptophan transaminase (TRPTA), EC 2.6.1.27
   2-Oxoglutarate + L-Tryptophan <-> L-Glutamate + Indolepyruvate  (cytosol)
   Genes: WP_040253770.1 or WP_040255002.1 or WP_040255144.1 or WP_063778722.1 or WP_078844714.1

Xylan Metabolism
1. Exo-xylosidase (XYLOS2)
   2 H2O + Xylotriose <-> 3 D-Xylose  (cytosol)
   Genes: WP_040258054.1 or WP_052482084.1
2. Exo-xylosidase (XYLOS3)
   H2O + Xylobiose <-> 2 D-Xylose  (cytosol)
   Genes: WP_040258054.1 or WP_052482084.1